# Ascorbate and aldarate metabolism - Granulicella sp. 5B5
KEGG pathway grb00053
Organism: Granulicella sp. 5B5 (Prokaryotes > Bacteria > Acidobacteriota > Granulicella)
Projected from a reference pathway through KEGG orthologs, so not all of it need apply to this organism.
Only part of this genome's gene assignments is listed here.
Class: Metabolism > Carbohydrate metabolism

Reactions:
  UDP-glucose => UDP-glucuronate. UDP-glucose + H2O + 2 NAD+ <=> UDP-glucuronate + 2 NADH + 2 H+ (R00286, EC 1.1.1.22). Catalysed by UDPglucose 6-dehydrogenase: GOB94_06675.
  L-Gulonate <=> L-Gulono-1,4-lactone. L-Gulono-1,4-lactone + H2O <=> L-Gulonate (R02933, EC 3.1.1.17). Catalysed by gluconolactonase: GOB94_16380.
  L-Ribulose 5-phosphate <=> D-Xylulose 5-phosphate (R05850, EC 5.1.3.4). Catalysed by L-ribulose-5-phosphate 4-epimerase: araD (GOB94_03995).
  myo-Inositol => D-Glucuronate. myo-Inositol + Oxygen <=> D-Glucuronate + H2O (R01184, EC 1.13.99.1). Catalysed by inositol oxygenase: GOB94_09515.
  GDP-mannose <=> GDP-L-galactose (R00889, EC 5.1.3.18). Catalysed by GDP-D-mannose 3', 5'-epimerase: GOB94_10710.
  D-Glucuronolactone <=> D-Glucarate. D-Glucuronolactone + NAD+ + 2 H2O <=> D-Glucarate + NADH + H+ (R02957, EC 1.2.1.3). Catalysed by aldehyde dehydrogenase (NAD+): GOB94_15550.
  2,5-Dioxopentanoate <=> 2-Oxoglutarate. 2,5-Dioxopentanoate + NADP+ + H2O <=> 2-Oxoglutarate + NADPH + H+ (R00264, EC 1.2.1.3). Catalysed by aldehyde dehydrogenase (NAD+): GOB94_15550.
  GDP-mannose <=> GDP-L-gulose (R07672, EC 5.1.3.18). Catalysed by GDP-D-mannose 3', 5'-epimerase: GOB94_10710.
  GDP-L-gulose <=> GDP-L-galactose (R07673, EC 5.1.3.-). Catalysed by GDP-D-mannose 3', 5'-epimerase: GOB94_10710.
  3-Dehydro-L-gulonate <=> (4R,5S)-4,5,6-Trihydroxy-2,3-dioxohexanoate. 3-Dehydro-L-gulonate + NAD+ <=> (4R,5S)-4,5,6-Trihydroxy-2,3-dioxohexanoate + NADH + H+ (R02637, EC 1.1.1.130). Catalysed by 3-dehydro-L-gulonate 2-dehydrogenase: GOB94_08635.
  3-Dehydro-L-gulonate <=> (4R,5S)-4,5,6-Trihydroxy-2,3-dioxohexanoate. 3-Dehydro-L-gulonate + NADP+ <=> (4R,5S)-4,5,6-Trihydroxy-2,3-dioxohexanoate + NADPH + H+ (R02639, EC 1.1.1.130). Catalysed by 3-dehydro-L-gulonate 2-dehydrogenase: GOB94_08635.
